A KEGG organism pathway
Organism: Bacillus haimaensis (Prokaryotes > Bacteria > Bacilli > Bacillus)
The steps and any description are KEGG's general ones. This genome's genes are matched to them by orthology.
Only part of this genome's gene assignments is listed here. (part 1 of 4)

## Reaction sequence 1
1. Acetyl-[acyl-carrier protein] + Malonyl-[acyl-carrier protein] <=> Acetoacetyl-[acp]. Acetyl-[acyl-carrier protein] + Malonyl-[acyl-carrier protein] <=> Acetoacetyl-[acp] + CO2 + Acyl-carrier protein (R04355, EC 2.3.1.179). Catalysed by 3-oxoacyl-[acyl-carrier-protein] synthase II: fabF (ABN702_13285).
2. Acetoacetyl-[acp] <=> (3R)-3-Hydroxybutanoyl-[acyl-carrier protein]. (3R)-3-Hydroxybutanoyl-[acyl-carrier protein] + NADP+ <=> Acetoacetyl-[acp] + NADPH + H+ (R04533, EC 1.1.1.100). Catalysed by 3-oxoacyl-[acyl-carrier protein] reductase: ABN702_09850.
3. (3R)-3-Hydroxybutanoyl-[acyl-carrier protein] <=> But-2-enoyl-[acyl-carrier protein]. (3R)-3-Hydroxybutanoyl-[acyl-carrier protein] <=> But-2-enoyl-[acyl-carrier protein] + H2O (R04428, EC 4.2.1.59). Catalysed by 3-hydroxyacyl-[acyl-carrier-protein] dehydratase: fabZ (ABN702_21900).
4. But-2-enoyl-[acyl-carrier protein] <=> Butyryl-[acp]. Butyryl-[acp] + NAD+ <=> But-2-enoyl-[acyl-carrier protein] + NADH + H+ (R04429, EC 1.3.1.9). Catalysed by enoyl-[acyl-carrier protein] reductase I: fabI (ABN702_13095). Alternatively: Butyryl-[acp] + NADP+ <=> But-2-enoyl-[acyl-carrier protein] + NADPH + H+ (R04430, EC 1.3.1.10, 1.3.1.104). Catalysed by enoyl-[acyl-carrier protein] reductase I: fabI; enoyl-[acyl-carrier protein] reductase III: fabL (ABN702_15000).
5. Butyryl-[acp] + Malonyl-[acyl-carrier protein] <=> 3-Oxohexanoyl-[acp]. Butyryl-[acp] + Malonyl-[acyl-carrier protein] <=> 3-Oxohexanoyl-[acp] + CO2 + Acyl-carrier protein (R04952, EC 2.3.1.179). Catalysed by 3-oxoacyl-[acyl-carrier-protein] synthase II: fabF.
6. 3-Oxohexanoyl-[acp] <=> (3R)-3-Hydroxyhexanoyl-[acyl-carrier protein]. (3R)-3-Hydroxyhexanoyl-[acyl-carrier protein] + NADP+ <=> 3-Oxohexanoyl-[acp] + NADPH + H+ (R04953, EC 1.1.1.100). Catalysed by 3-oxoacyl-[acyl-carrier protein] reductase: ABN702_09850.
7. (3R)-3-Hydroxyhexanoyl-[acyl-carrier protein] <=> trans-Hex-2-enoyl-[acp]. (3R)-3-Hydroxyhexanoyl-[acyl-carrier protein] <=> trans-Hex-2-enoyl-[acp] + H2O (R04954, EC 4.2.1.59). Catalysed by 3-hydroxyacyl-[acyl-carrier-protein] dehydratase: fabZ.
8. trans-Hex-2-enoyl-[acp] <=> Hexanoyl-[acp]. Hexanoyl-[acp] + NAD+ <=> trans-Hex-2-enoyl-[acp] + NADH + H+ (R04955, EC 1.3.1.9). Catalysed by enoyl-[acyl-carrier protein] reductase I: fabI. Alternatively: Hexanoyl-[acp] + NADP+ <=> trans-Hex-2-enoyl-[acp] + NADPH + H+ (R04956, EC 1.3.1.10, 1.3.1.104). Catalysed by enoyl-[acyl-carrier protein] reductase I: fabI; enoyl-[acyl-carrier protein] reductase III: fabL.
9. Hexanoyl-[acp] + Malonyl-[acyl-carrier protein] <=> 3-Oxooctanoyl-[acp]. Hexanoyl-[acp] + Malonyl-[acyl-carrier protein] <=> 3-Oxooctanoyl-[acp] + CO2 + Acyl-carrier protein (R04957, EC 2.3.1.179). Catalysed by 3-oxoacyl-[acyl-carrier-protein] synthase II: fabF.
10. 3-Oxooctanoyl-[acp] <=> (3R)-3-Hydroxyoctanoyl-[acyl-carrier protein]. (3R)-3-Hydroxyoctanoyl-[acyl-carrier protein] + NADP+ <=> 3-Oxooctanoyl-[acp] + NADPH + H+ (R04536, EC 1.1.1.100). Catalysed by 3-oxoacyl-[acyl-carrier protein] reductase: ABN702_09850.
11. (3R)-3-Hydroxyoctanoyl-[acyl-carrier protein] <=> trans-Oct-2-enoyl-[acp]. (3R)-3-Hydroxyoctanoyl-[acyl-carrier protein] <=> trans-Oct-2-enoyl-[acp] + H2O (R04537, EC 4.2.1.59). Catalysed by 3-hydroxyacyl-[acyl-carrier-protein] dehydratase: fabZ.
12. trans-Oct-2-enoyl-[acp] <=> Octanoyl-[acp]. Octanoyl-[acp] + NAD+ <=> trans-Oct-2-enoyl-[acp] + NADH + H+ (R04958, EC 1.3.1.9). Catalysed by enoyl-[acyl-carrier protein] reductase I: fabI. Alternatively: Octanoyl-[acp] + NADP+ <=> trans-Oct-2-enoyl-[acp] + NADPH + H+ (R04959, EC 1.3.1.10, 1.3.1.104). Catalysed by enoyl-[acyl-carrier protein] reductase I: fabI; enoyl-[acyl-carrier protein] reductase III: fabL.
13. Octanoyl-[acp] + Malonyl-[acyl-carrier protein] <=> 3-Oxodecanoyl-[acp]. Octanoyl-[acp] + Malonyl-[acyl-carrier protein] <=> 3-Oxodecanoyl-[acp] + CO2 + Acyl-carrier protein (R04960, EC 2.3.1.179). Catalysed by 3-oxoacyl-[acyl-carrier-protein] synthase II: fabF.
14. 3-Oxodecanoyl-[acp] <=> (3R)-3-Hydroxydecanoyl-[acyl-carrier protein]. (3R)-3-Hydroxydecanoyl-[acyl-carrier protein] + NADP+ <=> 3-Oxodecanoyl-[acp] + NADPH (R04534, EC 1.1.1.100). Catalysed by 3-oxoacyl-[acyl-carrier protein] reductase: ABN702_09850.
15. (3R)-3-Hydroxydecanoyl-[acyl-carrier protein] <=> trans-Dec-2-enoyl-[acp]. (3R)-3-Hydroxydecanoyl-[acyl-carrier protein] <=> trans-Dec-2-enoyl-[acp] + H2O (R04535, EC 4.2.1.59). Catalysed by 3-hydroxyacyl-[acyl-carrier-protein] dehydratase: fabZ.
16. trans-Dec-2-enoyl-[acp] <=> Decanoyl-[acp]. Decanoyl-[acp] + NAD+ <=> trans-Dec-2-enoyl-[acp] + NADH + H+ (R04961, EC 1.3.1.9). Catalysed by enoyl-[acyl-carrier protein] reductase I: fabI. Alternatively: Decanoyl-[acp] + NADP+ <=> trans-Dec-2-enoyl-[acp] + NADPH + H+ (R04962, EC 1.3.1.10, 1.3.1.104). Catalysed by enoyl-[acyl-carrier protein] reductase I: fabI; enoyl-[acyl-carrier protein] reductase III: fabL.
17. Decanoyl-[acp] + Malonyl-[acyl-carrier protein] <=> 3-Oxododecanoyl-[acp]. Decanoyl-[acp] + Malonyl-[acyl-carrier protein] <=> 3-Oxododecanoyl-[acp] + CO2 + Acyl-carrier protein (R04963, EC 2.3.1.179). Catalysed by 3-oxoacyl-[acyl-carrier-protein] synthase II: fabF.
18. 3-Oxododecanoyl-[acp] <=> (3R)-3-Hydroxydodecanoyl-[acyl-carrier protein]. (3R)-3-Hydroxydodecanoyl-[acyl-carrier protein] + NADP+ <=> 3-Oxododecanoyl-[acp] + NADPH + H+ (R04964, EC 1.1.1.100). Catalysed by 3-oxoacyl-[acyl-carrier protein] reductase: ABN702_09850.
19. (3R)-3-Hydroxydodecanoyl-[acyl-carrier protein] <=> trans-Dodec-2-enoyl-[acp]. (3R)-3-Hydroxydodecanoyl-[acyl-carrier protein] <=> trans-Dodec-2-enoyl-[acp] + H2O (R04965, EC 4.2.1.59). Catalysed by 3-hydroxyacyl-[acyl-carrier-protein] dehydratase: fabZ.
20. trans-Dodec-2-enoyl-[acp] <=> Dodecanoyl-[acyl-carrier protein]. Dodecanoyl-[acyl-carrier protein] + NAD+ <=> trans-Dodec-2-enoyl-[acp] + NADH + H+ (R04724, EC 1.3.1.9). Catalysed by enoyl-[acyl-carrier protein] reductase I: fabI. Alternatively: Dodecanoyl-[acyl-carrier protein] + NADP+ <=> trans-Dodec-2-enoyl-[acp] + NADPH + H+ (R04725, EC 1.3.1.10, 1.3.1.104). Catalysed by enoyl-[acyl-carrier protein] reductase I: fabI; enoyl-[acyl-carrier protein] reductase III: fabL.
21. Dodecanoyl-[acyl-carrier protein] + Malonyl-[acyl-carrier protein] <=> 3-Oxotetradecanoyl-[acp]. Dodecanoyl-[acyl-carrier protein] + Malonyl-[acyl-carrier protein] <=> 3-Oxotetradecanoyl-[acp] + CO2 + Acyl-carrier protein (R04726, EC 2.3.1.179). Catalysed by 3-oxoacyl-[acyl-carrier-protein] synthase II: fabF.
22. 3-Oxotetradecanoyl-[acp] <=> (3R)-3-Hydroxytetradecanoyl-[acyl-carrier protein]. (3R)-3-Hydroxytetradecanoyl-[acyl-carrier protein] + NADP+ <=> 3-Oxotetradecanoyl-[acp] + NADPH + H+ (R04566, EC 1.1.1.100). Catalysed by 3-oxoacyl-[acyl-carrier protein] reductase: ABN702_09850.
23. (3R)-3-Hydroxytetradecanoyl-[acyl-carrier protein] <=> trans-Tetradec-2-enoyl-[acp]. (3R)-3-Hydroxytetradecanoyl-[acyl-carrier protein] <=> trans-Tetradec-2-enoyl-[acp] + H2O (R04568, EC 4.2.1.59). Catalysed by 3-hydroxyacyl-[acyl-carrier-protein] dehydratase: fabZ.
24. trans-Tetradec-2-enoyl-[acp] <=> Tetradecanoyl-[acp]. Tetradecanoyl-[acp] + NAD+ <=> trans-Tetradec-2-enoyl-[acp] + NADH + H+ (R04966, EC 1.3.1.9). Catalysed by enoyl-[acyl-carrier protein] reductase I: fabI. Alternatively: Tetradecanoyl-[acp] + NADP+ <=> trans-Tetradec-2-enoyl-[acp] + NADPH + H+ (R04967, EC 1.3.1.10, 1.3.1.104). Catalysed by enoyl-[acyl-carrier protein] reductase I: fabI; enoyl-[acyl-carrier protein] reductase III: fabL.
25. Tetradecanoyl-[acp] + Malonyl-[acyl-carrier protein] <=> 3-Oxohexadecanoyl-[acp]. Tetradecanoyl-[acp] + Malonyl-[acyl-carrier protein] <=> 3-Oxohexadecanoyl-[acp] + CO2 + Acyl-carrier protein (R04968, EC 2.3.1.179). Catalysed by 3-oxoacyl-[acyl-carrier-protein] synthase II: fabF.
26. 3-Oxohexadecanoyl-[acp] <=> (3R)-3-Hydroxypalmitoyl-[acyl-carrier protein]. (3R)-3-Hydroxypalmitoyl-[acyl-carrier protein] + NADP+ <=> 3-Oxohexadecanoyl-[acp] + NADPH + H+ (R04543, EC 1.1.1.100). Catalysed by 3-oxoacyl-[acyl-carrier protein] reductase: ABN702_09850.
27. (3R)-3-Hydroxypalmitoyl-[acyl-carrier protein] <=> trans-Hexadec-2-enoyl-[acp]. (3R)-3-Hydroxypalmitoyl-[acyl-carrier protein] <=> trans-Hexadec-2-enoyl-[acp] + H2O (R04544, EC 4.2.1.59). Catalysed by 3-hydroxyacyl-[acyl-carrier-protein] dehydratase: fabZ.
28. trans-Hexadec-2-enoyl-[acp] <=> Hexadecanoyl-[acp]. Hexadecanoyl-[acp] + NAD+ <=> trans-Hexadec-2-enoyl-[acp] + NADH + H+ (R04969, EC 1.3.1.9). Catalysed by enoyl-[acyl-carrier protein] reductase I: fabI. Alternatively: Hexadecanoyl-[acp] + NADP+ <=> trans-Hexadec-2-enoyl-[acp] + NADPH + H+ (R04970, EC 1.3.1.10, 1.3.1.104). Catalysed by enoyl-[acyl-carrier protein] reductase I: fabI; enoyl-[acyl-carrier protein] reductase III: fabL.

## Reaction sequence 2 (genes listed for only part of it)
1. Cob(II)yrinate a,c diamide <=> Adenosyl cobyrinate a,c diamide. Reaction R12184.
2. Adenosyl cobyrinate a,c diamide <=> Adenosyl cobyrinate hexaamide. Adenosyl cobyrinate a,c diamide + 4 L-Glutamine + 4 ATP + 4 H2O <=> Adenosyl cobyrinate hexaamide + 4 L-Glutamate + 4 Orthophosphate + 4 ADP (R05225, EC 6.3.5.10). Catalysed by adenosylcobyric acid synthase: ABN702_17215.
3. Adenosyl cobyrinate hexaamide <=> Adenosyl cobinamide. ATP + Adenosyl cobyrinate hexaamide + (R)-1-Aminopropan-2-ol <=> ADP + Orthophosphate + Adenosyl cobinamide (R07302, EC 6.3.1.10). Catalysed by adenosylcobinamide-phosphate synthase: cbiB (ABN702_17190).
4. Adenosyl cobinamide <=> Adenosyl cobinamide phosphate. Adenosyl cobinamide + ATP <=> Adenosyl cobinamide phosphate + ADP (R05221, EC 2.7.1.156). Catalysed by adenosylcobinamide kinase / adenosylcobinamide-phosphate guanylyltransferase: ABN702_17180. Alternatively: Adenosyl cobinamide + GTP <=> Adenosyl cobinamide phosphate + GDP (R06558, EC 2.7.1.156). Catalysed by adenosylcobinamide kinase / adenosylcobinamide-phosphate guanylyltransferase: ABN702_17180.
  Alternative to steps 3-4: Adenosyl cobyrinate hexaamide <=> Adenosyl cobinamide phosphate. Adenosyl cobyrinate hexaamide + D-1-Aminopropan-2-ol O-phosphate + ATP <=> Adenosyl cobinamide phosphate + ADP + Orthophosphate (R06529, EC 6.3.1.10). Catalysed by adenosylcobinamide-phosphate synthase: cbiB.
5. Adenosyl cobinamide phosphate <=> Adenosine-GDP-cobinamide. Adenosyl cobinamide phosphate + GTP <=> Adenosine-GDP-cobinamide + Diphosphate (R05222, EC 2.7.7.62). Catalysed by adenosylcobinamide kinase / adenosylcobinamide-phosphate guanylyltransferase: ABN702_17180.
6. New starting compound: Dimethylbenzimidazole <=> N1-(5-Phospho-alpha-D-ribosyl)-5,6-dimethylbenzimidazole. Nicotinate D-ribonucleotide + Dimethylbenzimidazole <=> Nicotinate + N1-(5-Phospho-alpha-D-ribosyl)-5,6-dimethylbenzimidazole + H+ (R04148, EC 2.4.2.21). Catalysed by nicotinate-nucleotide--dimethylbenzimidazole phosphoribosyltransferase: cobT (ABN702_17210).
7. N1-(5-Phospho-alpha-D-ribosyl)-5,6-dimethylbenzimidazole <=> alpha-Ribazole. N1-(5-Phospho-alpha-D-ribosyl)-5,6-dimethylbenzimidazole + H2O <=> alpha-Ribazole + Orthophosphate (R04594, EC 3.1.3.73). Catalysed by alpha-ribazole phosphatase: ABN702_17170.
8. Adenosine-GDP-cobinamide + alpha-Ribazole <=> Cobamide coenzyme. Cobamide coenzyme + GMP <=> Adenosine-GDP-cobinamide + alpha-Ribazole (R05223, EC 2.7.8.26). Catalysed by adenosylcobinamide-GDP ribazoletransferase: cobS (ABN702_17175).

## Reaction sequence 3 (genes listed for only part of it)
1. 5-Phospho-alpha-D-ribose 1-diphosphate <=> 1-(5-Phospho-D-ribosyl)-ATP. 1-(5-Phospho-D-ribosyl)-ATP + Diphosphate <=> ATP + 5-Phospho-alpha-D-ribose 1-diphosphate (R01071, EC 2.4.2.17). Catalysed by ATP phosphoribosyltransferase: hisG (ABN702_00490).
2. 1-(5-Phospho-D-ribosyl)-ATP <=> Phosphoribosyl-AMP. 1-(5-Phospho-D-ribosyl)-ATP + H2O <=> Phosphoribosyl-AMP + Diphosphate (R04035, EC 3.6.1.31). Catalysed by phosphoribosyl-AMP cyclohydrolase / phosphoribosyl-ATP pyrophosphohydrolase: hisIE (ABN702_00520).
3. Phosphoribosyl-AMP <=> 5-(5-Phospho-D-ribosylaminoformimino)-1-(5-phosphoribosyl)-imidazole-4-carboxamide. Phosphoribosyl-AMP + H2O <=> 5-(5-Phospho-D-ribosylaminoformimino)-1-(5-phosphoribosyl)-imidazole-4-carboxamide (R04037, EC 3.5.4.19). Catalysed by phosphoribosyl-AMP cyclohydrolase / phosphoribosyl-ATP pyrophosphohydrolase: hisIE.
4. 5-(5-Phospho-D-ribosylaminoformimino)-1-(5-phosphoribosyl)-imidazole-4-carboxamide <=> N-(5'-Phospho-D-1'-ribulosylformimino)-5-amino-1-(5''-phospho-D-ribosyl)-4-imidazolecarboxamide (R04640, EC 5.3.1.16). Catalysed by phosphoribosylformimino-5-aminoimidazole carboxamide ribotide isomerase: hisA (ABN702_00510).
5. N-(5'-Phospho-D-1'-ribulosylformimino)-5-amino-1-(5''-phospho-D-ribosyl)-4-imidazolecarboxamide <=> D-erythro-1-(Imidazol-4-yl)glycerol 3-phosphate. N-(5'-Phospho-D-1'-ribulosylformimino)-5-amino-1-(5''-phospho-D-ribosyl)-4-imidazolecarboxamide + L-Glutamine <=> D-erythro-1-(Imidazol-4-yl)glycerol 3-phosphate + 1-(5'-Phosphoribosyl)-5-amino-4-imidazolecarboxamide + L-Glutamate (R04558, EC 4.3.2.10). Catalysed by imidazole glycerol-phosphate synthase subunit HisF: hisF (ABN702_00515); imidazole glycerol-phosphate synthase subunit HisH: hisH (ABN702_00505).
6. D-erythro-1-(Imidazol-4-yl)glycerol 3-phosphate <=> 3-(Imidazol-4-yl)-2-oxopropyl phosphate. Reaction R03457.
7. 3-(Imidazol-4-yl)-2-oxopropyl phosphate <=> L-Histidinol phosphate. L-Histidinol phosphate + 2-Oxoglutarate <=> 3-(Imidazol-4-yl)-2-oxopropyl phosphate + L-Glutamate (R03243, EC 2.6.1.9). Catalysed by histidinol-phosphate aminotransferase: hisC (ABN702_07045), hisC (ABN702_08255).
8. L-Histidinol phosphate <=> L-Histidinol. Reaction R03013.
9. L-Histidinol <=> L-Histidinal. L-Histidinol + NAD+ <=> L-Histidinal + NADH + H+ (R03012, EC 1.1.1.23). Catalysed by histidinol dehydrogenase: hisD (ABN702_00495).
10. L-Histidinal <=> L-Histidine. L-Histidinal + H2O + NAD+ <=> L-Histidine + NADH + H+ (R01163, EC 1.1.1.23). Catalysed by histidinol dehydrogenase: hisD.

## Reaction sequence 4 (genes listed for only part of it)
1. L-Aspartate <=> 4-Phospho-L-aspartate. ATP + L-Aspartate <=> ADP + 4-Phospho-L-aspartate (R00480, EC 2.7.2.4). Catalysed by aspartate kinase: dapG (ABN702_09900).
2. 4-Phospho-L-aspartate <=> L-Aspartate 4-semialdehyde. L-Aspartate 4-semialdehyde + Orthophosphate + NADP+ <=> 4-Phospho-L-aspartate + NADPH + H+ (R02291, EC 1.2.1.11). Catalysed by aspartate-semialdehyde dehydrogenase: asd (ABN702_09905).
3. L-Aspartate 4-semialdehyde <=> (2S,4S)-4-Hydroxy-2,3,4,5-tetrahydrodipicolinate. L-Aspartate 4-semialdehyde + Pyruvate <=> (2S,4S)-4-Hydroxy-2,3,4,5-tetrahydrodipicolinate + H2O (R10147, EC 4.3.3.7). Catalysed by 4-hydroxy-tetrahydrodipicolinate synthase: dapA (ABN702_09895).
4. (2S,4S)-4-Hydroxy-2,3,4,5-tetrahydrodipicolinate <=> 2,3,4,5-Tetrahydrodipicolinate. 2,3,4,5-Tetrahydrodipicolinate + NAD+ + H2O <=> (2S,4S)-4-Hydroxy-2,3,4,5-tetrahydrodipicolinate + NADH + H+ (R04198, EC 1.17.1.8). Catalysed by 4-hydroxy-tetrahydrodipicolinate reductase: dapB (ABN702_07120). Alternatively: 2,3,4,5-Tetrahydrodipicolinate + NADP+ + H2O <=> (2S,4S)-4-Hydroxy-2,3,4,5-tetrahydrodipicolinate + NADPH + H+ (R04199, EC 1.17.1.8). Catalysed by 4-hydroxy-tetrahydrodipicolinate reductase: dapB.
5. 2,3,4,5-Tetrahydrodipicolinate <=> N-Acetyl-L-2-amino-6-oxopimelate. 2,3,4,5-Tetrahydrodipicolinate + Acetyl-CoA + H2O <=> N-Acetyl-L-2-amino-6-oxopimelate + CoA (R04364, EC 2.3.1.89). Catalysed by tetrahydrodipicolinate N-acetyltransferase: dapD (ABN702_11105).
6. N-Acetyl-L-2-amino-6-oxopimelate <=> N6-Acetyl-LL-2,6-diaminoheptanedioate. Reaction R04467.
7. N6-Acetyl-LL-2,6-diaminoheptanedioate <=> LL-2,6-Diaminoheptanedioate. Reaction R02733.
8. LL-2,6-Diaminoheptanedioate <=> meso-2,6-Diaminoheptanedioate (R02735, EC 5.1.1.7). Catalysed by diaminopimelate epimerase: dapF (ABN702_01460).
9. meso-2,6-Diaminoheptanedioate <=> L-Lysine. meso-2,6-Diaminoheptanedioate <=> L-Lysine + CO2 (R00451, EC 4.1.1.20). Catalysed by diaminopimelate decarboxylase: lysA (ABN702_06660).

## Reaction sequence 5
1. GTP <=> Formamidopyrimidine nucleoside triphosphate. GTP + H2O <=> Formamidopyrimidine nucleoside triphosphate (R00428, EC 3.5.4.16). Catalysed by GTP cyclohydrolase IA: folE (ABN702_06965).
2. Formamidopyrimidine nucleoside triphosphate <=> 2,5-Diaminopyrimidine nucleoside triphosphate. Formamidopyrimidine nucleoside triphosphate + H2O <=> 2,5-Diaminopyrimidine nucleoside triphosphate + Formate (R05046, EC 3.5.4.16). Catalysed by GTP cyclohydrolase IA: folE.
3. 2,5-Diaminopyrimidine nucleoside triphosphate <=> 2,5-Diamino-6-(5'-triphosphoryl-3',4'-trihydroxy-2'-oxopentyl)-amino-4-oxopyrimidine (R05048, EC 3.5.4.16). Catalysed by GTP cyclohydrolase IA: folE.
4. 2,5-Diamino-6-(5'-triphosphoryl-3',4'-trihydroxy-2'-oxopentyl)-amino-4-oxopyrimidine <=> 7,8-Dihydroneopterin 3'-triphosphate. 7,8-Dihydroneopterin 3'-triphosphate + H2O <=> 2,5-Diamino-6-(5'-triphosphoryl-3',4'-trihydroxy-2'-oxopentyl)-amino-4-oxopyrimidine (R04639, EC 3.5.4.16). Catalysed by GTP cyclohydrolase IA: folE.
5. 7,8-Dihydroneopterin 3'-triphosphate <=> 6-Carboxy-5,6,7,8-tetrahydropterin. 7,8-Dihydroneopterin 3'-triphosphate + H2O <=> 6-Carboxy-5,6,7,8-tetrahydropterin + Acetaldehyde + Triphosphate (R09959, EC 4.1.2.50). Catalysed by 6-pyruvoyltetrahydropterin/6-carboxytetrahydropterin synthase: queD (ABN702_12175).
6. 6-Carboxy-5,6,7,8-tetrahydropterin <=> 7-Carboxy-7-carbaguanine. 6-Carboxy-5,6,7,8-tetrahydropterin <=> 7-Carboxy-7-carbaguanine + Ammonia (R10002, EC 4.3.99.3). Catalysed by 7-carboxy-7-deazaguanine synthase: queE (ABN702_12170).
7. 7-Carboxy-7-carbaguanine <=> 7-Cyano-7-carbaguanine. 2 ATP + Ammonia + 7-Carboxy-7-carbaguanine <=> 2 AMP + 2 Diphosphate + 7-Cyano-7-carbaguanine (R09978, EC 6.3.4.20). Catalysed by 7-cyano-7-deazaguanine synthase: queC (ABN702_12180).
8. 7-Cyano-7-carbaguanine <=> 7-Aminomethyl-7-carbaguanine. 7-Aminomethyl-7-carbaguanine + 2 NADP+ <=> 7-Cyano-7-carbaguanine + 2 NADPH + 2 H+ (R07605, EC 1.7.1.13). Catalysed by 7-cyano-7-deazaguanine reductase: queF (ABN702_12165).

## Reaction sequence 6 (genes listed for only part of it)
1. L-Methionine <=> S-Adenosyl-L-methionine. Orthophosphate + Diphosphate + S-Adenosyl-L-methionine <=> ATP + L-Methionine + H2O (R00177, EC 2.5.1.6). Catalysed by S-adenosylmethionine synthetase: metK (ABN702_02365).
2. S-Adenosyl-L-methionine <=> S-Adenosylmethioninamine. S-Adenosyl-L-methionine + H+ <=> S-Adenosylmethioninamine + CO2 (R00178, EC 4.1.1.50). Catalysed by S-adenosylmethionine decarboxylase: speD (ABN702_03130), speD (ABN702_08895).
3. S-Adenosylmethioninamine <=> 5'-Methylthioadenosine. S-Adenosylmethioninamine + Putrescine <=> 5'-Methylthioadenosine + Spermidine (R01920, EC 2.5.1.16). Catalysed by spermidine synthase: speE (ABN702_21315).
4. 5'-Methylthioadenosine <=> 5-Methylthio-D-ribose. Reaction R01401.
5. 5-Methylthio-D-ribose <=> S-Methyl-5-thio-D-ribose 1-phosphate. ATP + 5-Methylthio-D-ribose <=> ADP + S-Methyl-5-thio-D-ribose 1-phosphate (R04143, EC 2.7.1.100). Catalysed by 5-methylthioribose kinase: mtnK (ABN702_12320).
6. S-Methyl-5-thio-D-ribose 1-phosphate <=> S-Methyl-5-thio-D-ribulose 1-phosphate (R04420, EC 5.3.1.23). Catalysed by methylthioribose-1-phosphate isomerase: mtnA (ABN702_12325).
7. S-Methyl-5-thio-D-ribulose 1-phosphate <=> 2,3-Diketo-5-methylthiopentyl-1-phosphate. S-Methyl-5-thio-D-ribulose 1-phosphate <=> 2,3-Diketo-5-methylthiopentyl-1-phosphate + H2O (R07392, EC 4.2.1.109). Catalysed by methylthioribulose-1-phosphate dehydratase: ABN702_12290.
8. 2,3-Diketo-5-methylthiopentyl-1-phosphate <=> 2-Hydroxy-3-keto-5-methylthiopentenyl-1-phosphate (R07393, EC 5.3.2.5). Catalysed by 2,3-diketo-5-methylthiopentyl-1-phosphate enolase: mtnW (ABN702_12300).
9. 2-Hydroxy-3-keto-5-methylthiopentenyl-1-phosphate <=> 1,2-Dihydroxy-5-(methylthio)pent-1-en-3-one. Reaction R07394.
10. 1,2-Dihydroxy-5-(methylthio)pent-1-en-3-one <=> 4-Methylthio-2-oxobutanoic acid. Reaction R07364.
11. 4-Methylthio-2-oxobutanoic acid => L-Methionine. Reaction R07396 or R12507.

## Reaction sequence 7
1. Oxaloacetate + Acetyl-CoA <=> Citrate. Citrate + CoA <=> Acetyl-CoA + H2O + Oxaloacetate (R00351, EC 2.3.3.5). Catalysed by 2-methylcitrate synthase: citZ (ABN702_03065).
2. Citrate <=> Isocitrate. Citrate <=> cis-Aconitate + H2O (R01325, EC 4.2.1.3). Catalysed by aconitate hydratase A / 2-methylisocitrate dehydratase: acnA (ABN702_09425). Then: Isocitrate <=> cis-Aconitate + H2O (R01900, EC 4.2.1.3). Catalysed by aconitate hydratase A / 2-methylisocitrate dehydratase: acnA. Alternatively: Citrate <=> Isocitrate (R01324, EC 4.2.1.3). Catalysed by aconitate hydratase A / 2-methylisocitrate dehydratase: acnA.
3. Isocitrate <=> 2-Oxoglutarate. Isocitrate + NADP+ <=> Oxalosuccinate + NADPH + H+ (R01899, EC 1.1.1.42). Catalysed by isocitrate dehydrogenase: icd (ABN702_03070). Then: Oxalosuccinate <=> 2-Oxoglutarate + CO2 (R00268, EC 1.1.1.42). Catalysed by isocitrate dehydrogenase: icd. Alternatively: Isocitrate + NADP+ <=> 2-Oxoglutarate + CO2 + NADPH + H+ (R00267, EC 1.1.1.42). Catalysed by isocitrate dehydrogenase: icd.

## Reaction sequence 8 (genes listed for only part of it)
1. Oxaloacetate <=> Phosphoenolpyruvate. ATP + Oxaloacetate <=> ADP + Phosphoenolpyruvate + CO2 (R00341, EC 4.1.1.49). Catalysed by phosphoenolpyruvate carboxykinase (ATP): pckA (ABN702_02360).
2. Phosphoenolpyruvate <=> 2-Phospho-D-glycerate. 2-Phospho-D-glycerate <=> Phosphoenolpyruvate + H2O (R00658, EC 4.2.1.11). Catalysed by enolase 1/2/3: eno (ABN702_00615).
3. 2-Phospho-D-glycerate <=> 3-Phospho-D-glycerate (R01518, EC 5.4.2.12). Catalysed by 2,3-bisphosphoglycerate-independent phosphoglycerate mutase: gpmI (ABN702_00610).
4. 3-Phospho-D-glycerate <=> 3-Phospho-D-glyceroyl phosphate. ATP + 3-Phospho-D-glycerate <=> ADP + 3-Phospho-D-glyceroyl phosphate (R01512, EC 2.7.2.3). Catalysed by phosphoglycerate kinase: ABN702_00600.
5. 3-Phospho-D-glyceroyl phosphate <=> D-Glyceraldehyde 3-phosphate. D-Glyceraldehyde 3-phosphate + Orthophosphate + NAD+ <=> 3-Phospho-D-glyceroyl phosphate + NADH + H+ (R01061, EC 1.2.1.12). Catalysed by glyceraldehyde 3-phosphate dehydrogenase (phosphorylating): gap (ABN702_00595).
6. D-Glyceraldehyde 3-phosphate <=> Glycerone phosphate (R01015, EC 5.3.1.1). Catalysed by triosephosphate isomerase (TIM): tpiA (ABN702_00605), tpiA (ABN702_20845).
7. Glycerone phosphate + D-Glyceraldehyde 3-phosphate <=> D-Fructose 1,6-bisphosphate. Reaction R01068.
8. D-Fructose 1,6-bisphosphate <=> D-Fructose 6-phosphate. D-Fructose 1,6-bisphosphate + H2O <=> D-Fructose 6-phosphate + Orthophosphate (R00762, EC 3.1.3.11). Catalysed by fructose-1,6-bisphosphatase II: glpX (ABN702_21430).

## Reaction sequence 9 (genes listed for only part of it)
1. alpha-D-Glucose <=> alpha-D-Glucose 6-phosphate. Reaction R01786 or R02189 or R09085.
2. alpha-D-Glucose 6-phosphate <=> D-Fructose 6-phosphate. Reaction R13199.
3. D-Fructose 6-phosphate <=> D-Fructose 1,6-bisphosphate. ATP + D-Fructose 6-phosphate <=> ADP + D-Fructose 1,6-bisphosphate (R00756, EC 2.7.1.11). Catalysed by 6-phosphofructokinase 1: pfkA (ABN702_03035), pfkA (ABN702_04500).
4. D-Fructose 1,6-bisphosphate <=> Glycerone phosphate + D-Glyceraldehyde 3-phosphate. Reaction R01068.
5. Glycerone phosphate <=> D-Glyceraldehyde 3-phosphate. Reaction R01015 (tpiA), as in step 6 of reaction sequence 8.
6. D-Glyceraldehyde 3-phosphate <=> 3-Phospho-D-glyceroyl phosphate. Reaction R01061 (gap), as in step 5 of reaction sequence 8.
7. 3-Phospho-D-glyceroyl phosphate <=> 3-Phospho-D-glycerate. Reaction R01512 (ABN702_00600), as in step 4 of reaction sequence 8.
8. 3-Phospho-D-glycerate <=> 2-Phospho-D-glycerate. Reaction R01518 (gpmI), as in step 3 of reaction sequence 8.
9. 2-Phospho-D-glycerate <=> Phosphoenolpyruvate. Reaction R00658 (eno), as in step 2 of reaction sequence 8.
10. Phosphoenolpyruvate <=> Pyruvate. ATP + Pyruvate <=> ADP + Phosphoenolpyruvate (R00200, EC 2.7.1.40). Catalysed by pyruvate kinase: pyk (ABN702_03040).

## Reaction sequence 10
1. D-Fructose 6-phosphate <=> D-Glucosamine 6-phosphate. L-Glutamine + D-Fructose 6-phosphate <=> L-Glutamate + D-Glucosamine 6-phosphate (R00768, EC 2.6.1.16). Catalysed by glutamine---fructose-6-phosphate transaminase (isomerizing): glmS (ABN702_19260).
2. D-Glucosamine 6-phosphate <=> alpha-D-Glucosamine 1-phosphate. alpha-D-Glucosamine 1-phosphate <=> D-Glucosamine 6-phosphate (R02060, EC 5.4.2.10). Catalysed by phosphoglucosamine mutase: glmM (ABN702_19265).
3. alpha-D-Glucosamine 1-phosphate <=> N-Acetyl-alpha-D-glucosamine 1-phosphate. Acetyl-CoA + alpha-D-Glucosamine 1-phosphate <=> CoA + N-Acetyl-alpha-D-glucosamine 1-phosphate (R05332, EC 2.3.1.157). Catalysed by bifunctional UDP-N-acetylglucosamine pyrophosphorylase / glucosamine-1-phosphate N-acetyltransferase: glmU (ABN702_20005).
4. N-Acetyl-alpha-D-glucosamine 1-phosphate <=> UDP-N-acetyl-alpha-D-glucosamine. UTP + N-Acetyl-alpha-D-glucosamine 1-phosphate <=> Diphosphate + UDP-N-acetyl-alpha-D-glucosamine (R00416, EC 2.7.7.23). Catalysed by bifunctional UDP-N-acetylglucosamine pyrophosphorylase / glucosamine-1-phosphate N-acetyltransferase: glmU.
5. UDP-N-acetyl-alpha-D-glucosamine <=> UDP-N-acetyl-3-(1-carboxyvinyl)-D-glucosamine. Phosphoenolpyruvate + UDP-N-acetyl-alpha-D-glucosamine <=> UDP-N-acetyl-3-(1-carboxyvinyl)-D-glucosamine + Orthophosphate (R00660, EC 2.5.1.7). Catalysed by UDP-N-acetylglucosamine 1-carboxyvinyltransferase: murA (ABN702_21670).
6. UDP-N-acetyl-3-(1-carboxyvinyl)-D-glucosamine <=> UDP-N-acetylmuramate. UDP-N-acetylmuramate + NAD+ <=> UDP-N-acetyl-3-(1-carboxyvinyl)-D-glucosamine + NADH + H+ (R03191, EC 1.3.1.98). Catalysed by UDP-N-acetylmuramate dehydrogenase: murB (ABN702_10620). Alternatively: UDP-N-acetylmuramate + NADP+ <=> UDP-N-acetyl-3-(1-carboxyvinyl)-D-glucosamine + NADPH + H+ (R03192, EC 1.3.1.98). Catalysed by UDP-N-acetylmuramate dehydrogenase: murB.

## Reaction sequence 11
1. Acetyl-CoA + Oxaloacetate <=> Citrate. Reaction R00351 (citZ), as in step 1 of reaction sequence 7.
2. Citrate <=> cis-Aconitate. Reaction R01325 (acnA), as in step 2 of reaction sequence 7.
3. cis-Aconitate <=> Isocitrate. Reaction R01900 (acnA), as in step 2 of reaction sequence 7.
4. Isocitrate <=> Glyoxylate. Isocitrate <=> Succinate + Glyoxylate (R00479, EC 4.1.3.1). Catalysed by isocitrate/methylisocitrate lyase: aceA (ABN702_13730).
5. Acetyl-CoA + Glyoxylate <=> (S)-Malate. (S)-Malate + CoA <=> Acetyl-CoA + H2O + Glyoxylate (R00472, EC 2.3.3.9). Catalysed by malate synthase: aceB (ABN702_13735).
6. (S)-Malate <=> Oxaloacetate. (S)-Malate + NAD+ <=> Oxaloacetate + NADH + H+ (R00342, EC 1.1.1.37). Catalysed by malate dehydrogenase: mdh (ABN702_03075).

## Reaction sequence 12 (genes listed for only part of it)
1. Chorismate <=> Isochorismate (R01717, EC 5.4.4.2). Catalysed by menaquinone-specific isochorismate synthase: ABN702_02195.
2. Isochorismate <=> 2-Succinyl-5-enolpyruvyl-6-hydroxy-3-cyclohexene-1-carboxylate. Isochorismate + 2-Oxoglutarate <=> 2-Succinyl-5-enolpyruvyl-6-hydroxy-3-cyclohexene-1-carboxylate + CO2 (R08165, EC 2.2.1.9). Catalysed by 2-succinyl-5-enolpyruvyl-6-hydroxy-3-cyclohexene-1-carboxylate synthase: menD (ABN702_02200).
3. 2-Succinyl-5-enolpyruvyl-6-hydroxy-3-cyclohexene-1-carboxylate <=> (1R,6R)-6-Hydroxy-2-succinylcyclohexa-2,4-diene-1-carboxylate. 2-Succinyl-5-enolpyruvyl-6-hydroxy-3-cyclohexene-1-carboxylate <=> (1R,6R)-6-Hydroxy-2-succinylcyclohexa-2,4-diene-1-carboxylate + Pyruvate (R08166, EC 4.2.99.20). Catalysed by 2-succinyl-6-hydroxy-2,4-cyclohexadiene-1-carboxylate synthase: menH (ABN702_02205).
4. (1R,6R)-6-Hydroxy-2-succinylcyclohexa-2,4-diene-1-carboxylate <=> 2-Succinylbenzoate. 2-Succinylbenzoate + H2O <=> (1R,6R)-6-Hydroxy-2-succinylcyclohexa-2,4-diene-1-carboxylate (R04031, EC 4.2.1.113). Catalysed by o-succinylbenzoate synthase: menC (ABN702_02220).
5. 2-Succinylbenzoate <=> 2-Succinylbenzoyl-CoA. ATP + 2-Succinylbenzoate + CoA <=> AMP + Diphosphate + 2-Succinylbenzoyl-CoA (R04030, EC 6.2.1.26). Catalysed by o-succinylbenzoate---CoA ligase: ABN702_02215.
6. 2-Succinylbenzoyl-CoA <=> 1,4-Dihydroxy-2-naphthoyl-CoA. 2-Succinylbenzoyl-CoA <=> 1,4-Dihydroxy-2-naphthoyl-CoA + H2O (R07263, EC 4.1.3.36). Catalysed by naphthoate synthase: menB (ABN702_02210).
7. 1,4-Dihydroxy-2-naphthoyl-CoA <=> 1,4-Dihydroxy-2-naphthoate. Reaction R07262.
8. 1,4-Dihydroxy-2-naphthoate + all-trans-Polyprenyl diphosphate <=> Demethylmenaquinol. Reaction R10757.
9. Demethylmenaquinol <=> Menaquinol. Reaction R09736.

## Reaction sequence 13 (genes listed for only part of it)
1. Phosphoenolpyruvate + D-Erythrose 4-phosphate <=> 2-Dehydro-3-deoxy-D-arabino-heptonate 7-phosphate. Reaction R01826.
2. 2-Dehydro-3-deoxy-D-arabino-heptonate 7-phosphate <=> 3-Dehydroquinate. 2-Dehydro-3-deoxy-D-arabino-heptonate 7-phosphate <=> 3-Dehydroquinate + Orthophosphate (R03083, EC 4.2.3.4). Catalysed by 3-dehydroquinate synthase: aroB (ABN702_07005).
3. 3-Dehydroquinate <=> 3-Dehydroshikimate. 3-Dehydroquinate <=> 3-Dehydroshikimate + H2O (R03084, EC 4.2.1.10). Catalysed by 3-dehydroquinate dehydratase II: aroQ (ABN702_05020).
4. 3-Dehydroshikimate <=> Shikimate. Shikimate + NADP+ <=> 3-Dehydroshikimate + NADPH + H+ (R02413, EC 1.1.1.25). Catalysed by shikimate dehydrogenase: aroE (ABN702_04130).
5. Shikimate <=> Shikimate 3-phosphate. Reaction R02412.
6. Shikimate 3-phosphate <=> 5-O-(1-Carboxyvinyl)-3-phosphoshikimate. Phosphoenolpyruvate + Shikimate 3-phosphate <=> Orthophosphate + 5-O-(1-Carboxyvinyl)-3-phosphoshikimate (R03460, EC 2.5.1.19). Catalysed by 3-phosphoshikimate 1-carboxyvinyltransferase: aroA (ABN702_07055).
7. 5-O-(1-Carboxyvinyl)-3-phosphoshikimate <=> Chorismate. 5-O-(1-Carboxyvinyl)-3-phosphoshikimate <=> Chorismate + Orthophosphate (R01714, EC 4.2.3.5). Catalysed by chorismate synthase: aroC (ABN702_07000).

## Reaction sequence 14
1. IMP <=> Xanthosine 5'-phosphate. IMP + NAD+ + H2O <=> Xanthosine 5'-phosphate + NADH + H+ (R01130, EC 1.1.1.205). Catalysed by IMP dehydrogenase: guaB (ABN702_20235).
2. Xanthosine 5'-phosphate <=> GMP. ATP + Xanthosine 5'-phosphate + Ammonia <=> AMP + Diphosphate + GMP (R01230, EC 6.3.5.2). Catalysed by GMP synthase (glutamine-hydrolysing): guaA (ABN702_18520). Alternatively: ATP + Xanthosine 5'-phosphate + L-Glutamine + H2O <=> AMP + Diphosphate + GMP + L-Glutamate (R01231, EC 6.3.5.2). Catalysed by GMP synthase (glutamine-hydrolysing): guaA.
3. GMP <=> GDP. ATP + GMP <=> ADP + GDP (R00332, EC 2.7.4.8). Catalysed by guanylate kinase: gmk (ABN702_10445).
4. GDP <=> GTP. ATP + GDP <=> ADP + GTP (R00330, EC 2.7.4.6). Catalysed by nucleoside-diphosphate kinase: ndk (ABN702_06990).

## Reaction sequence 15 (genes listed for only part of it)
1. 2-Oxoglutarate + Enzyme N6-(lipoyl)lysine => [Dihydrolipoyllysine-residue succinyltransferase] S-succinyldihydrolipoyllysine. Reaction R00621 then R03316 or R01700.
2. [Dihydrolipoyllysine-residue succinyltransferase] S-succinyldihydrolipoyllysine => Succinyl-CoA + Enzyme N6-(dihydrolipoyl)lysine. Succinyl-CoA + Enzyme N6-(dihydrolipoyl)lysine <=> CoA + [Dihydrolipoyllysine-residue succinyltransferase] S-succinyldihydrolipoyllysine (R02570, EC 2.3.1.61). Catalysed by 2-oxoglutarate dehydrogenase E2 component (dihydrolipoamide succinyltransferase): odhB (ABN702_17055).
3. Enzyme N6-(dihydrolipoyl)lysine <=> Enzyme N6-(lipoyl)lysine. Reaction R07618.
  Alternative to steps 1-2: 2-Oxoglutarate <=> Succinyl-CoA. 2 Reduced ferredoxin + Succinyl-CoA + CO2 + 2 H+ <=> 2 Oxidized ferredoxin + 2-Oxoglutarate + CoA (R01197, EC 1.2.7.11, 1.2.7.3). Catalysed by 2-oxoglutarate/2-oxoacid ferredoxin oxidoreductase subunit beta: ABN702_09790.
4. Succinyl-CoA <=> Succinate. ATP + Succinate + CoA <=> ADP + Orthophosphate + Succinyl-CoA (R00405, EC 6.2.1.5). Catalysed by succinyl-CoA synthetase alpha subunit: sucD (ABN702_10235); succinyl-CoA synthetase beta subunit: sucC (ABN702_10240).
5. Succinate <=> Fumarate. Quinone + Succinate <=> Hydroquinone + Fumarate (R02164, EC 1.3.5.1). Catalysed by succinate dehydrogenase flavoprotein subunit: sdhA (ABN702_03320); succinate dehydrogenase iron-sulfur subunit: sdhB (ABN702_03325).

This pathway is Metabolic pathways - Bacillus haimaensis.
KEGG pathway bham01100
Class: Pathway map
